Glycolysis/Gluconeogenesis in Escherichia coli (genome 562.15193)
Subsystem of BiGGr 562_15193, a genome-scale metabolic model of Escherichia coli (genome 562.15193). It holds 23 reactions and 36 genes.

1. enolase, EC 4.2.1.11
   2-phosphonato-D-glycerate(3-) <=> H2O + phosphonatoenolpyruvate  (cytosol)
   Genes: EGCKKBID_01770

2. pyruvate kinase, EC 2.7.1.40
   ADP(3-) + hydron + phosphonatoenolpyruvate => ATP(4-) + pyruvate  (cytosol)
   Genes: EGCKKBID_00758 or EGCKKBID_00587

3. glucose-1-phosphate adenylyltransferase, EC 2.7.7.27
   ATP(4-) + D-glucopyranose 1-phosphate(2-) + hydron => ADP alpha-D-glucoside(2-) + diphosphate(3-)  (cytosol)
   Genes: EGCKKBID_02431

4. phosphoenolpyruvate synthase, EC 2.7.9.2
   ATP(4-) + H2O + pyruvate => adenosine 5'-monophosphate(2-) + 2 hydron + phosphonatoenolpyruvate + phosphate  (cytosol)
   Genes: EGCKKBID_00613

5. glyceraldehyde-3-phosphate dehydrogenase, EC 1.2.1.12, 1.2.1.59
   glyceraldehyde 3-phosphate(2-) + NAD(1-) + phosphate <=> 3-phosphonato-D-glyceroyl phosphate(4-) + hydron + NADH(2-)  (cytosol)
   Genes: EGCKKBID_00688

6. phosphoglycerate kinase, EC 2.7.2.3
   3-phosphonato-D-glycerate(3-) + ATP(4-) <=> 3-phosphonato-D-glyceroyl phosphate(4-) + ADP(3-)  (cytosol)
   Genes: EGCKKBID_01929

7. hexokinase (D-glucose:ATP), EC 2.7.1.1, 2.7.1.2
   ATP(4-) + D-glucopyranose => ADP(3-) + D-glucopyranose 6-phosphate(2-) + hydron  (cytosol)
   Genes: EGCKKBID_01441

8. glucose-6-phosphate isomerase, EC 5.3.1.9
   D-glucopyranose 6-phosphate(2-) <=> beta-D-fructofuranose 6-phosphate(2-)  (cytosol)
   Genes: EGCKKBID_03069

9. fructose 6-phosphate aldolase, EC 4.1.2
   beta-D-fructofuranose 6-phosphate(2-) <=> dihydroxyacetone + glyceraldehyde 3-phosphate(2-)  (cytosol)
   Genes: EGCKKBID_04348 or EGCKKBID_02981

10. fructose-bisphosphate aldolase, EC 4.1.2.13
   beta-D-fructofuranose 1,6-bisphosphate(4-) <=> glycerone phosphate(2-) + glyceraldehyde 3-phosphate(2-)  (cytosol)
   Genes: EGCKKBID_01928 or EGCKKBID_01094

11. triose-phosphate isomerase, EC 5.3.1.1
   glycerone phosphate(2-) <=> glyceraldehyde 3-phosphate(2-)  (cytosol)
   Genes: EGCKKBID_02952

12. phosphofructokinase, EC 2.7.1.11
   ATP(4-) + beta-D-fructofuranose 6-phosphate(2-) => ADP(3-) + beta-D-fructofuranose 1,6-bisphosphate(4-) + hydron  (cytosol)
   Genes: EGCKKBID_02949 or EGCKKBID_00633

13. fructose-bisphosphatase, EC 3.1.3.11
   beta-D-fructofuranose 1,6-bisphosphate(4-) + H2O => beta-D-fructofuranose 6-phosphate(2-) + phosphate  (cytosol)
   Genes: EGCKKBID_03312 or EGCKKBID_02958 or EGCKKBID_01938 or EGCKKBID_02715

14. glucose-6-phosphate phosphatase, EC 3.1.3.58, 3.1.3.9
   D-glucopyranose 6-phosphate(2-) + H2O => D-glucopyranose + phosphate  (cytosol)
   Genes: EGCKKBID_04345 or EGCKKBID_02841 or EGCKKBID_01289

15. pyruvate dehydrogenase, EC 1.2.1, 1.2.1.51, 1.2.4.1
   coenzyme A(4-) + NAD(1-) + pyruvate => acetyl-CoA(4-) + CO2 + NADH(2-)  (cytosol)
   Genes: EGCKKBID_03660 and EGCKKBID_03661 and EGCKKBID_03659

16. Glycogen synthase (ADPGlc)
   ADP alpha-D-glucoside(2-) => Glycogen + ADP(3-) + hydron  (cytosol)
   Genes: EGCKKBID_02430

17. Glycogen phosphorylase
   Glycogen + phosphate => D-glucopyranose 1-phosphate(2-)  (cytosol)
   Genes: EGCKKBID_02429 or EGCKKBID_02418

18. Glucose-1-phosphatase, EC 3.1.3.10
   D-glucopyranose 1-phosphate(2-) + H2O => D-glucopyranose + phosphate  (cytosol)
   Genes: EGCKKBID_01289 or EGCKKBID_02913 or EGCKKBID_02715

19. 1,4-alpha-glucan branching enzyme (glycogen -> bglycogen)
   Glycogen => Branching glycogen  (cytosol)
   Genes: EGCKKBID_02433

20. Glycogen phosphorylase
   Branching glycogen + phosphate => D-glucopyranose 1-phosphate(2-)  (cytosol)
   Genes: EGCKKBID_02418 or EGCKKBID_02429

21. 1,4-alpha-glucan branching enzyme (glycogen -> bglycogen)
   Branching glycogen => Glycogen  (cytosol)
   Genes: EGCKKBID_02432

22. Glucose-1-phosphatase, EC 3.1.3.10
   D-glucopyranose 1-phosphate(2-) + H2O => D-glucopyranose + phosphate  (periplasm)
   Genes: EGCKKBID_04593 or EGCKKBID_03927

23. phosphoglycerate mutase, EC 5.4.2.1, 5.4.2.11, 5.4.2.12
   2-phosphonato-D-glycerate(3-) <=> 3-phosphonato-D-glycerate(3-)  (cytosol)
   Genes: EGCKKBID_04279 or EGCKKBID_02624